# Pantothenate and CoA biosynthesis - Staphylococcus aureus subsp. aureus ST228/16035 (MRSA)
KEGG pathway sauq00770
Organism: Staphylococcus aureus subsp. aureus ST228/16035 (MRSA) (Prokaryotes > Bacteria > Bacilli > Staphylococcus)
Genes are placed on KEGG's reference pathway by orthology. The organism may not use every step.
Only part of this genome's gene assignments is listed here.
Class: Metabolism > Metabolism of cofactors and vitamins

Coenzyme A biosynthesis, pantothenate => CoA (module M00120, complete in this genome)
1. Pantothenate => D-4'-Phosphopantothenate. ATP + Pantothenate <=> ADP + D-4'-Phosphopantothenate (R03018, EC 2.7.1.33). Catalysed by type II pantothenate kinase: coaW (SAI4T8_1015710).
2. D-4'-Phosphopantothenate => (R)-4'-Phosphopantothenoyl-L-cysteine. CTP + D-4'-Phosphopantothenate + L-Cysteine <=> CMP + Diphosphate + (R)-4'-Phosphopantothenoyl-L-cysteine (R04231, EC 6.3.2.5). Catalysed by phosphopantothenoylcysteine decarboxylase / phosphopantothenate---cysteine ligase: coaBC (SAI4T8_1008610).
3. (R)-4'-Phosphopantothenoyl-L-cysteine => Pantetheine 4'-phosphate. (R)-4'-Phosphopantothenoyl-L-cysteine <=> Pantetheine 4'-phosphate + CO2 (R03269, EC 4.1.1.36). Catalysed by phosphopantothenoylcysteine decarboxylase / phosphopantothenate---cysteine ligase: coaBC.
4. Pantetheine 4'-phosphate <=> Dephospho-CoA. ATP + Pantetheine 4'-phosphate <=> Diphosphate + Dephospho-CoA (R03035, EC 2.7.7.3). Catalysed by pantetheine-phosphate adenylyltransferase: coaD (SAI4T8_1007980).
5. Dephospho-CoA => CoA. ATP + Dephospho-CoA <=> ADP + CoA (R00130, EC 2.7.1.24). Catalysed by dephospho-CoA kinase: SAI4T8_1012290.

Pantothenate biosynthesis, valine/L-aspartate => pantothenate (module M00119, partly present)
1. L-Valine <=> 3-Methyl-2-oxobutanoic acid. L-Valine + 2-Oxoglutarate <=> 3-Methyl-2-oxobutanoic acid + L-Glutamate (R01214, EC 2.6.1.42). Catalysed by branched-chain amino acid aminotransferase: ilvE (SAI4T8_1004250).
2. 3-Methyl-2-oxobutanoic acid => 2-Dehydropantoate. 5,10-Methylenetetrahydrofolate + 3-Methyl-2-oxobutanoic acid + H2O <=> Tetrahydrofolate + 2-Dehydropantoate (R01226, EC 2.1.2.11). Catalysed by 3-methyl-2-oxobutanoate hydroxymethyltransferase: panB (SAI4T8_1019410).
3. 2-Dehydropantoate <=> (R)-Pantoate. (R)-Pantoate + NADP+ <=> 2-Dehydropantoate + NADPH + H+ (R02472, EC 1.1.1.169). Catalysed by 2-dehydropantoate 2-reductase: SAI4T8_1018170, SAI4T8_1019420.
4. New starting compound: L-Aspartate => beta-Alanine. Reaction R00489.
5. (R)-Pantoate + beta-Alanine => Pantothenate. ATP + (R)-Pantoate + beta-Alanine <=> AMP + Diphosphate + Pantothenate (R02473, EC 6.3.2.1). Catalysed by pantoate--beta-alanine ligase: panC (SAI4T8_1019400).

Further reactions
3-Aminopropanal => beta-Alanine. 3-Aminopropanal + NAD+ + H2O <=> beta-Alanine + NADH + H+ (R00904, EC 1.2.1.3). Catalysed by aldehyde dehydrogenase (NAD+): SAI4T8_1001200, aldA (SAI4T8_1015640).
Pyruvate => (S)-2-Acetolactate. (S)-2-Acetolactate + CO2 <=> 2 Pyruvate (R00226, EC 2.2.1.6). Catalysed by acetolactate synthase I/II/III large subunit: ilvB (SAI4T8_1015100), SAI4T8_1016440.
(S)-2-Acetolactate => (R)-2,3-Dihydroxy-3-methylbutanoate. (R)-2,3-Dihydroxy-3-methylbutanoate + NADP+ <=> (S)-2-Acetolactate + NADPH + H+ (R04439, EC 1.1.1.86). Catalysed by ketol-acid reductoisomerase: ilvC (SAI4T8_1015110).
(R)-2,3-Dihydroxy-3-methylbutanoate => 3-Methyl-2-oxobutanoic acid. (R)-2,3-Dihydroxy-3-methylbutanoate <=> 3-Methyl-2-oxobutanoic acid + H2O (R04441, EC 4.2.1.9). Catalysed by dihydroxy-acid dehydratase: ilvD (SAI4T8_1015090).
Pantetheine => Pantetheine 4'-phosphate. ATP + Pantetheine <=> ADP + Pantetheine 4'-phosphate (R02971, EC 2.7.1.33). Catalysed by type II pantothenate kinase: coaW.
N-((R)-Pantothenoyl)-L-cysteine => (R)-4'-Phosphopantothenoyl-L-cysteine. ATP + N-((R)-Pantothenoyl)-L-cysteine <=> ADP + (R)-4'-Phosphopantothenoyl-L-cysteine (R04391, EC 2.7.1.33). Catalysed by type II pantothenate kinase: coaW.

Modules complete in this genome
Coenzyme A biosynthesis, pantothenate => CoA (M00120)
